Biotin metabolism - Stenotrophomonas sp. P2112
KEGG pathway stez00780
Organism: Stenotrophomonas sp. P2112 (Prokaryotes > Bacteria > other Gammaproteobacteria > Stenotrophomonas)
Projected from a reference pathway through KEGG orthologs, so not all of it need apply to this organism.
Only part of this genome's gene assignments is listed here.
Class: Metabolism > Metabolism of cofactors and vitamins

Biotin (vitamin H or vitamin B7) is the essential cofactor of biotin-dependent carboxylases, such as pyruvate carboxylase and acetyl-CoA carboxylase. Mammals cannot synthesize biotin, while in bacteria, fungi, and plants it is synthesized from pimelate thioester through different pathways. In E. coli and many organisms, pimelate thioester is derived from malonyl-ACP. The pathway starts with the methylation to malonyl-ACP methyl ester, followed by the fatty acid chain elongation cycle to form pimeloyl-ACP methyl ester, which is then demethylated to form pimeloyl-ACP. Pimeloyl-ACP is converted to biotin through the final four steps in the biotin bicyclic ring assembly, which are conserved among biotin-producing organisms. In B. subtilis, biotin is derived from pimeloyl-ACP formed by oxidative cleavage of long-chain acyl-ACPs. Some bacteria synthesize biotin from pimeloyl-CoA derived from pimelate. Biotin is covalently attached to biotin-dependent carboxylase by biotin protein ligase, also known as holocarboxylase synthase in mammals, to form an active holocarboxylase. After degradation of the biotinylated carboxylase into biocytin, it is further degraded by biotinidase to release free biotin, which is recycled in holocarboxylase synthesis. Biotin is catabolized by beta-oxidation of the valeric acid side chain or oxidation of sulfur in the heterocyclic ring.

Biotin biosynthesis, pimeloyl-ACP/CoA => biotin (module M00123, complete in this genome)
(1) Pimeloyl-[acyl-carrier protein] => 8-Amino-7-oxononanoate. Pimeloyl-[acyl-carrier protein] + L-Alanine <=> 8-Amino-7-oxononanoate + Acyl-carrier protein + CO2 (R10124, EC 2.3.1.47). Catalysed by 8-amino-7-oxononanoate synthase: bioF (ACEPA4_19025).
(2) New starting compound: Pimeloyl-CoA => 8-Amino-7-oxononanoate. Pimeloyl-CoA + L-Alanine <=> 8-Amino-7-oxononanoate + CoA + CO2 (R03210, EC 2.3.1.47). Catalysed by 8-amino-7-oxononanoate synthase: bioF.
(3) 8-Amino-7-oxononanoate => 7,8-Diaminononanoate. S-Adenosyl-L-methionine + 8-Amino-7-oxononanoate <=> S-Adenosyl-4-methylthio-2-oxobutanoate + 7,8-Diaminononanoate (R03231, EC 2.6.1.62). Catalysed by adenosylmethionine---8-amino-7-oxononanoate aminotransferase: bioA (ACEPA4_15255).
(4) 7,8-Diaminononanoate => Dethiobiotin. ATP + 7,8-Diaminononanoate + CO2 <=> ADP + Orthophosphate + Dethiobiotin (R03182, EC 6.3.3.3). Catalysed by dethiobiotin synthetase: bioD (ACEPA4_02545).
(5) Dethiobiotin => Biotin. Dethiobiotin + Sulfur donor + 2 S-Adenosyl-L-methionine + 2 e- + 2 H+ <=> Biotin + 2 L-Methionine + 2 5'-Deoxyadenosine (R01078, EC 2.8.1.6). Catalysed by biotin synthase: bioB (ACEPA4_19020).

Further reactions
  Malonyl-[acyl-carrier protein] => Malonyl-[acp] methyl ester. S-Adenosyl-L-methionine + Malonyl-[acyl-carrier protein] <=> S-Adenosyl-L-homocysteine + Malonyl-[acp] methyl ester (R09543, EC 2.1.1.197). Catalysed by malonyl-CoA O-methyltransferase: bioC (ACEPA4_19040).
  3-Hydroxyglutaryl-[acp] methyl ester => Enoylglutaryl-[acp] methyl ester. 3-Hydroxyglutaryl-[acp] methyl ester <=> Enoylglutaryl-[acp] methyl ester + H2O (R10117, EC 4.2.1.59). Catalysed by 3-hydroxyacyl-[acyl-carrier-protein] dehydratase: fabZ (ACEPA4_06565).
  3-Hydroxypimeloyl-[acp] methyl ester => Enoylpimeloyl-[acp] methyl ester. 3-Hydroxypimeloyl-[acp] methyl ester <=> Enoylpimeloyl-[acp] methyl ester + H2O (R10121, EC 4.2.1.59). Catalysed by 3-hydroxyacyl-[acyl-carrier-protein] dehydratase: fabZ.
  Pimeloyl-[acyl-carrier protein] methyl ester => Pimeloyl-[acyl-carrier protein]. Pimeloyl-[acyl-carrier protein] methyl ester + H2O <=> Pimeloyl-[acyl-carrier protein] + Methanol (R09725, EC 3.1.1.85). Catalysed by pimeloyl-[acyl-carrier protein] methyl ester esterase: bioH (ACEPA4_19030).
  8-Amino-7-(carboxyamino)nonanoate => Dethiobiotin. 8-Amino-7-(carboxyamino)nonanoate + ATP <=> Dethiobiotin + ADP + Orthophosphate (R12934, EC 6.3.3.3). Catalysed by dethiobiotin synthetase: bioD.
  Biotin => Biotinyl-5'-AMP. ATP + Biotin <=> Diphosphate + Biotinyl-5'-AMP (R01074, EC 6.3.4.15). Catalysed by BirA family transcriptional regulator, biotin operon repressor / biotin---[acetyl-CoA-carboxylase] ligase: birA (ACEPA4_01320).
  Biotinyl-5'-AMP => Holo-[carboxylase]. Biotinyl-5'-AMP + Apo-[carboxylase] <=> AMP + Holo-[carboxylase] (R05145, EC 6.3.4.15). Catalysed by BirA family transcriptional regulator, biotin operon repressor / biotin---[acetyl-CoA-carboxylase] ligase: birA.

Modules complete in this genome
  Biotin biosynthesis, pimeloyl-ACP/CoA => biotin (M00123)
